Cardiolipin Biosynthesis CL(i-14:0/15:0/i-15:0/a-17:0) (SMP0681187)

Organism: Rattus norvegicus
Category: Metabolite Pathway / Metabolic
Propagated by homology from SMP0233162

Description
Cardiolipin (CL) is an important component of the inner mitochondrial membrane where it constitutes about 20% of the total lipid composition. It is essential for the optimal function of numerous enzymes that are involved in mitochondrial energy metabolism (Wikipedia). Cardiolipin biosynthesis occurs mainly in the mitochondria, but there also exists an alternative synthesis route for CDP-diacylglycerol that takes place in the endoplasmic reticulum. This second route may supplement this pathway. All membrane-localized enzymes are coloured dark green in the image. First, dihydroxyacetone phosphate (or glycerone phosphate) from glycolysis is used by the cytosolic enzyme glycerol-3-phosphate dehydrogenase [NAD(+)] to synthesize sn-glycerol 3-phosphate. Second, the mitochondrial outer membrane enzyme glycerol-3-phosphate acyltransferase esterifies an acyl-group to the sn-1 position of sn-glycerol 3-phosphate to form 1-acyl-sn-glycerol 3-phosphate (lysophosphatidic acid or LPA). Third, the enzyme 1-acyl-sn-glycerol-3-phosphate acyltransferase converts LPA into phosphatidic acid (PA or 1,2-diacyl-sn-glycerol 3-phosphate) by esterifying an acyl-group to the sn-2 position of the glycerol backbone. PA is then transferred to the inner mitochondrial membrane to continue cardiolipin synthesis. Fourth, magnesium-dependent phosphatidate cytidylyltransferase catalyzes the conversion of PA into CDP-diacylglycerol. Fifth, CDP-diacylglycerol--glycerol-3-phosphate 3-phosphatidyltransferase synthesizes phosphatidylglycerophosphate (PGP). Sixth, phosphatidylglycerophosphatase and protein-tyrosine phosphatase dephosphorylates PGP to form phosphatidylglycerol (PG). Last, cardiolipin synthase catalyzes the synthesis of cardiolipin by transferring a phosphatidyl group from a second CDP-diacylglycerol to PG. It requires a divalent metal cation cofactor.

References
PMID 15057822, PMID 22673903, PMID 15489334, PMID 15632090